One subsystem of 1618571.0 (lanl/friendlyNets), a genome-scale metabolic model of Candidatus Woesebacteria bacterium GW2011_GWB1_38_8b: 3 reactions.
The model file names no subsystems; reactions are grouped by the subsystem or pathway that their identifiers have in BiGG, VMH, KEGG or MetaCyc, so a group may be only a fragment of its pathway.

- ATP + Mevalonic acid => (3R)-5-hydroxy-3-methyl-3-(phosphonatooxy)pentanoate + ADP + H+ in the cytosol. rxn43975_c0 (EC 2.7.1.185), no gene assigned.
- ATP + (3R)-5-hydroxy-3-methyl-3-(phosphonatooxy)pentanoate => (3R)-3-methyl-3,5-bis(phosphonatooxy)pentanoate + ADP + H+ in the cytosol. (R)-mevalonate 3-phosphate 5-hosphotransferase (EC 2.7.1.186), no gene assigned.
- H+ + (3R)-3-methyl-3,5-bis(phosphonatooxy)pentanoate => Isopentenyl phosphate + Phosphate + CO2 in the cytosol. rxn41263_c0 (EC 4.1.1.110), no gene assigned.

Subsystem: mevalonate pathway III (archaea)